One subsystem of AGORA2 Serratia sp FGI94, a genome-scale metabolic model of Serratia sp FGI94, version 2.01: 15 reactions and 9 genes.

- Glyceraldehyde 3-phosphate + H+ + Pyruvate -> CO2 + 1-deoxy-D-xylulose 5-phosphate in the cytosol. 1-deoxy-D-xylulose 5-phosphate synthase (EC 4.1.3.37), encoded by Serratia_sp_FGI94__.RAST.CDS.965.
- 1-deoxy-D-xylulose 5-phosphate + H+ + NADPH <-> 2-C-methyl-D-erythritol 4-phosphate + NADP+ in the cytosol. 1-deoxy-D-xylulose reductoisomerase, reversible (EC 1.1.1.267), encoded by Serratia_sp_FGI94__.RAST.CDS.3537.
- 2-C-methyl-D-erythritol 4-phosphate + CTP + H+ -> 4-(cytidine 5-diphospho)-2-C-methyl-D-erythritol + Diphosphate in the cytosol. 2-C-methyl-D-erythritol 4-phosphate cytidylyltransferase (EC 2.7.7.60), encoded by Serratia_sp_FGI94__.RAST.CDS.764.
- 4-(cytidine 5-diphospho)-2-C-methyl-D-erythritol + ATP -> 2-phospho-4-(cytidine 5-diphospho)-2-C-methyl-D-erythritol + ADP + H+ in the cytosol. 4-(cytidine 5-diphospho)-2-C-methyl-D-erythritol kinase (EC 2.7.1.148), encoded by Serratia_sp_FGI94__.RAST.CDS.2550.
- 2-phospho-4-(cytidine 5-diphospho)-2-C-methyl-D-erythritol -> 2-C-methyl-D-erythritol 2,4-cyclodiphosphate + CMP in the cytosol. 2-C-methyl-D-erythritol 2,4-cyclodiphosphate synthase (EC 4.6.1.12), encoded by Serratia_sp_FGI94__.RAST.CDS.765.
- 2-C-methyl-D-erythritol 2,4-cyclodiphosphate + NADH -> 1-hydroxy-2-methyl-2-(E)-butenyl 4-diphosphate + H2O + NAD+ in the cytosol. 2C-methyl-D-erythritol 2,4 cyclodiphosphate dehydratase (EC 1.17.7.1), encoded by Serratia_sp_FGI94__.RAST.CDS.3372.
- 1-hydroxy-2-methyl-2-(E)-butenyl 4-diphosphate + H+ + NADH -> Dimethylallyl diphosphate + H2O + NAD+ in the cytosol. 1-hydroxy-2-methyl-2-(E)-butenyl 4-diphosphate reductase (dmpp) (EC 1.17.1.2), encoded by Serratia_sp_FGI94__.RAST.CDS.632.
- 1-hydroxy-2-methyl-2-(E)-butenyl 4-diphosphate + H+ + NADPH <-> Dimethylallyl diphosphate + H2O + NADP+ in the cytosol. 4-hydroxy-3-methylbut-2-enyl diphosphate reductase (NADP), reversible (EC 1.17.1.2), encoded by Serratia_sp_FGI94__.RAST.CDS.632.
- 1-hydroxy-2-methyl-2-(E)-butenyl 4-diphosphate + H+ + NADH -> H2O + Isopentenyl diphosphate + NAD+ in the cytosol. 1-hydroxy-2-methyl-2-(E)-butenyl 4-diphosphate reductase (ipdp) (EC 1.17.1.2), encoded by Serratia_sp_FGI94__.RAST.CDS.632.
- 2-trans,6-trans,10-trans-geranylgeranyl diphosphate(3-) + Isopentenyl diphosphate -> all-trans-Pentaprenyl diphosphate + Diphosphate in the cytosol. geranylgeranyltranstransferase (EC 2.5.1.81), encoded by Serratia_sp_FGI94__.RAST.CDS.355.
- Isopentenyl diphosphate + all-trans-Pentaprenyl diphosphate -> all-trans-Hexaprenyl diphosphate + Diphosphate in the cytosol. trans-pentaprenyltranstransferase (EC 2.5.1.90), encoded by Serratia_sp_FGI94__.RAST.CDS.355.
- all-trans-Hexaprenyl diphosphate + Isopentenyl diphosphate -> all-trans-Heptaprenyl diphosphate + Diphosphate in the cytosol. trans-hexaprenyltranstransferase (EC 2.5.1.30), encoded by Serratia_sp_FGI94__.RAST.CDS.355.
- all-trans-Heptaprenyl diphosphate + Isopentenyl diphosphate -> all-trans-Octaprenyl diphosphate + Diphosphate in the cytosol. all-trans-Heptaprenyltransferase (EC 2.5.1.90), encoded by Serratia_sp_FGI94__.RAST.CDS.355.
- 1-hydroxy-2-methyl-2-(E)-butenyl 4-diphosphate + H+ + NADPH -> H2O + Isopentenyl diphosphate + NADP+ in the cytosol. isopentenyl-diphosphateNAD(P)+ oxidoreductase (EC 1.17.1.2), encoded by Serratia_sp_FGI94__.RAST.CDS.632.
- 4-hydroxybenzoate + all-trans-Nonaprenyl diphosphate; solanesyl diphosphate <-> Nonaprenyl-4-hydroxybenzoate + Diphosphate in the cytosol. solanesyl-diphosphate:4-hydroxybenzoate nonaprenyltransferase, encoded by Serratia_sp_FGI94__.RAST.CDS.4223.

Genes: Serratia_sp_FGI94__.RAST.CDS.2550, Serratia_sp_FGI94__.RAST.CDS.632, Serratia_sp_FGI94__.RAST.CDS.3537, Serratia_sp_FGI94__.RAST.CDS.965, Serratia_sp_FGI94__.RAST.CDS.355, Serratia_sp_FGI94__.RAST.CDS.3372, Serratia_sp_FGI94__.RAST.CDS.765, Serratia_sp_FGI94__.RAST.CDS.764, Serratia_sp_FGI94__.RAST.CDS.4223

Subsystem: Terpenoid backbone biosynthesis